The Consensus Genome-Scale Metabolic Model of Yeast (SysBioChalmers/MESBcourse): Oxidative phosphorylation
Organism: an organism or community that the file does not name
15 reactions and 82 genes.

1. ATP synthase, EC 3.6.3.14
   ADP [mitochondrion] + 3 H+ [cytoplasm] + phosphate [mitochondrion] => ATP [mitochondrion] + 2 H+ [mitochondrion] + H2O [mitochondrion]
   Genes: (COBRAProtein2 and COBRAProtein3 and COBRAProtein5 and COBRAProtein31 and COBRAProtein48 and COBRAProtein124 and COBRAProtein196 and COBRAProtein202 and COBRAProtein213 and COBRAProtein507 and COBRAProtein522 and COBRAProtein624 and COBRAProtein659 and COBRAProtein851 and COBRAProtein878) or (COBRAProtein2 and COBRAProtein3 and COBRAProtein5 and COBRAProtein31 and COBRAProtein48 and COBRAProtein124 and COBRAProtein196 and COBRAProtein213 and COBRAProtein507 and COBRAProtein522 and COBRAProtein624 and COBRAProtein659 and COBRAProtein851 and COBRAProtein878 and COBRAProtein884) or (COBRAProtein2 and COBRAProtein3 and COBRAProtein5 and COBRAProtein31 and COBRAProtein48 and COBRAProtein124 and COBRAProtein196 and COBRAProtein202 and COBRAProtein213 and COBRAProtein507 and COBRAProtein522 and COBRAProtein624 and COBRAProtein659 and COBRAProtein851 and COBRAProtein878 and COBRAProtein927 and COBRAProtein928 and COBRAProtein929 and COBRAProtein930 and COBRAProtein926)
   Evidence: PMID 6223276, 10576729

2. ATPase, cytosolic, EC 3.6.1.5, 3.6.3.6
   ATP [cytoplasm] + H2O [cytoplasm] => ADP [cytoplasm] + H+ [extracellular] + phosphate [cytoplasm]
   Genes: (COBRAProtein113 and COBRAProtein237 and COBRAProtein304) or (COBRAProtein113 and COBRAProtein237 and COBRAProtein844) or COBRAProtein254
   Evidence: PMID 10409709

3. Heme O synthase, EC 2.5.1.-
   farnesyl diphosphate + ferroheme b + H2O => diphosphate + heme o  (mitochondrion)
   Genes: COBRAProtein864
   Evidence: PMID 11788607

4. inorganic diphosphatase, EC 3.6.1.1
   diphosphate + H2O => H+ + 2 phosphate  (cytoplasm)
   Genes: COBRAProtein36
   Evidence: PMID 8224193

5. inorganic diphosphatase, EC 3.6.1.1
   diphosphate + H2O => H+ + 2 phosphate  (mitochondrion)
   Genes: COBRAProtein702
   Evidence: PMID 1648084

6. succinate dehydrogenase (ubiquinone-6), EC 1.3.5.1
   succinate + ubiquinone-6 <=> fumarate + ubiquinol-6  (mitochondrion)
   Genes: (COBRAProtein179 and COBRAProtein462 and COBRAProtein541 and COBRAProtein576) or (COBRAProtein179 and COBRAProtein541 and COBRAProtein543 and COBRAProtein576) or (COBRAProtein973 and COBRAProtein462 and COBRAProtein541 and COBRAProtein576)
   Evidence: PMID 9929002

7. V-ATPase, Golgi, EC 3.1.-.-, 3.6.3.14
   ATP [cytoplasm] + H+ [cytoplasm] + H2O [cytoplasm] => ADP [cytoplasm] + 2 H+ [Golgi] + phosphate [cytoplasm]
   Genes: COBRAProtein64 and COBRAProtein149 and COBRAProtein240 and COBRAProtein248 and COBRAProtein338 and COBRAProtein400 and COBRAProtein402 and COBRAProtein531 and COBRAProtein647 and COBRAProtein675 and COBRAProtein832 and COBRAProtein871 and COBRAProtein889
   Evidence: PMID 11278748, 11836511

8. V-ATPase, vacuole, EC 3.1.-.-, 3.6.3.14
   ATP [cytoplasm] + H+ [cytoplasm] + H2O [cytoplasm] => ADP [cytoplasm] + 2 H+ [vacuole] + phosphate [cytoplasm]
   Genes: COBRAProtein64 and COBRAProtein149 and COBRAProtein240 and COBRAProtein248 and COBRAProtein338 and COBRAProtein400 and COBRAProtein402 and COBRAProtein531 and COBRAProtein647 and COBRAProtein824 and COBRAProtein832 and COBRAProtein871 and COBRAProtein889
   Evidence: PMID 11278748, 11836511

9. acetyl-CoA ACP transacylase
   acetyl-CoA + ACP1 <=> acetyl-ACP + CoA  (mitochondrion)
   Genes: COBRAProtein551
   Evidence: PMID 15387819

10. B-ketoacyl-ACP synthase (acetoacetyl-ACP), EC 2.3.1.41
   acetyl-ACP + carboxyacetyl-ACP + H+ => CO2 + ACP1 + acetoacetyl-ACP  (mitochondrion)
   Genes: COBRAProtein269 and COBRAProtein551
   Evidence: PMID 8412701

11. malonyl-CoA-ACP transacylase, EC 2.3.1.39
   malonyl-CoA + ACP1 <=> carboxyacetyl-ACP + CoA  (mitochondrion)
   Genes: COBRAProtein551 and COBRAProtein819
   Evidence: PMID 15387819

12. B-ketoacyl-ACP synthase (3-oxo-hexanoyl-ACP), EC 2.3.1.41
   carboxyacetyl-ACP + H+ + butanoyl-ACP => CO2 + ACP1 + 3-oxo-hexanoyl-ACP  (mitochondrion)
   Genes: COBRAProtein269 and COBRAProtein551
   Evidence: PMID 8412701

13. B-ketoacyl-ACP synthase (3-oxo-octanoyl-ACP), EC 2.3.1.41
   carboxyacetyl-ACP + H+ + hexanoyl-ACP => CO2 + ACP1 + 3-oxo-octanoyl-ACP  (mitochondrion)
   Genes: COBRAProtein269 and COBRAProtein551
   Evidence: PMID 8412701

14. ferrocytochrome-c:oxygen oxidoreductase, EC 1.9.3.1
   ferrocytochrome c [mitochondrion] + 1.266 H+ [mitochondrion] + 0.25 oxygen [mitochondrion] => ferricytochrome c [mitochondrion] + 0.633 H+ [cytoplasm] + 0.5 H2O [mitochondrion]
   Genes: (COBRAProtein1 and COBRAProtein6 and COBRAProtein7 and COBRAProtein132 and COBRAProtein243 and COBRAProtein324 and COBRAProtein325 and COBRAProtein405 and COBRAProtein443 and COBRAProtein588 and COBRAProtein642 and COBRAProtein700) or (COBRAProtein1 and COBRAProtein6 and COBRAProtein7 and COBRAProtein132 and COBRAProtein243 and COBRAProtein324 and COBRAProtein325 and COBRAProtein405 and COBRAProtein588 and COBRAProtein642 and COBRAProtein700 and COBRAProtein721) or (COBRAProtein1 and COBRAProtein6 and COBRAProtein7 and COBRAProtein132 and COBRAProtein324 and COBRAProtein325 and COBRAProtein405 and COBRAProtein443 and COBRAProtein496 and COBRAProtein588 and COBRAProtein642 and COBRAProtein700) or (COBRAProtein1 and COBRAProtein6 and COBRAProtein7 and COBRAProtein132 and COBRAProtein324 and COBRAProtein325 and COBRAProtein405 and COBRAProtein496 and COBRAProtein588 and COBRAProtein642 and COBRAProtein700 and COBRAProtein721) or (COBRAProtein1 and COBRAProtein6 and COBRAProtein7 and COBRAProtein132 and COBRAProtein952 and COBRAProtein950 and COBRAProtein951 and COBRAProtein953 and COBRAProtein955 and COBRAProtein954)
   Evidence: PMID 21964735

15. ubiquinol:ferricytochrome c reductase, EC 1.10.2.2
   2 ferricytochrome c [mitochondrion] + 1.266 H+ [mitochondrion] + ubiquinol-6 [mitochondrion] => 2 ferrocytochrome c [mitochondrion] + 2.532 H+ [cytoplasm] + ubiquinone-6 [mitochondrion]
   Genes: (COBRAProtein4 and COBRAProtein26 and COBRAProtein232 and COBRAProtein239 and COBRAProtein243 and COBRAProtein300 and COBRAProtein360 and COBRAProtein392 and COBRAProtein480 and COBRAProtein790 and COBRAProtein908) or (COBRAProtein4 and COBRAProtein26 and COBRAProtein232 and COBRAProtein239 and COBRAProtein300 and COBRAProtein360 and COBRAProtein392 and COBRAProtein480 and COBRAProtein496 and COBRAProtein790 and COBRAProtein908)